Pathway: Pentose phosphate pathway - Nonlabens sp. MIC269
KEGG pathway nom00030
Organism: Nonlabens sp. MIC269 (Prokaryotes > Bacteria > Bacteroidota > Nonlabens)
Projected from a reference pathway through KEGG orthologs, so not all of it need apply to this organism.
Class: Metabolism > Carbohydrate metabolism

The pentose phosphate pathway is a process of glucose turnover that produces NADPH as reducing equivalents and pentoses as essential parts of nucleotides. There are two different phases in the pathway. One is irreversible oxidative phase in which glucose-6P is converted to ribulose-5P by oxidative decarboxylation, and NADPH is generated. The other is reversible non-oxidative phase in which phosphorylated sugars are interconverted to generate xylulose-5P, ribulose-5P, and ribose-5P. Phosphoribosyl pyrophosphate (PRPP) formed from ribose-5P is an activated compound used in the biosynthesis of histidine and purine/pyrimidine nucleotides. This pathway map also shows the Entner-Doudoroff pathway where 6-P-gluconate is dehydrated and then cleaved into pyruvate and glyceraldehyde-3P.

## Pentose phosphate pathway, non-oxidative phase, fructose-6P => ribose-5P (module M00007, complete in this genome)
1. D-Fructose 6-phosphate + D-Glyceraldehyde 3-phosphate <=> D-Erythrose 4-phosphate + D-Xylulose 5-phosphate (R01067, EC 2.2.1.1). Catalysed by transketolase: AAT17_12250, AAT17_12255.
2. D-Erythrose 4-phosphate + D-Fructose 6-phosphate <=> Sedoheptulose 7-phosphate + D-Glyceraldehyde 3-phosphate. Sedoheptulose 7-phosphate + D-Glyceraldehyde 3-phosphate <=> D-Erythrose 4-phosphate + D-Fructose 6-phosphate (R08575, EC 2.2.1.2). Catalysed by transaldolase: AAT17_03715.
3. Sedoheptulose 7-phosphate + D-Glyceraldehyde 3-phosphate <=> D-Ribose 5-phosphate + D-Xylulose 5-phosphate (R01641, EC 2.2.1.1). Catalysed by transketolase: AAT17_12250, AAT17_12255.
4. D-Xylulose 5-phosphate <=> D-Ribulose 5-phosphate. D-Ribulose 5-phosphate <=> D-Xylulose 5-phosphate (R01529, EC 5.1.3.1). Catalysed by ribulose-phosphate 3-epimerase: AAT17_08920.
5. D-Ribulose 5-phosphate <=> D-Ribose 5-phosphate. D-Ribose 5-phosphate <=> D-Ribulose 5-phosphate (R01056, EC 5.3.1.6). Catalysed by ribose 5-phosphate isomerase B: AAT17_07470.

## Pentose phosphate pathway (Pentose phosphate cycle) (module M00004, partly present)
1. beta-D-Glucose 6-phosphate => D-Glucono-1,5-lactone 6-phosphate. Reaction R02736 or R10907. No gene is listed for this step.
2. D-Glucono-1,5-lactone 6-phosphate => 6-Phospho-D-gluconate. Reaction R02035. No gene is listed for this step.
3. 6-Phospho-D-gluconate => D-Ribulose 5-phosphate. Reaction R01528 or R10221. No gene is listed for this step.
4. D-Ribulose 5-phosphate <=> D-Xylulose 5-phosphate. Reaction R01529 (AAT17_08920), as in step 4 of module M00007.
5. From the product of step 3: D-Ribulose 5-phosphate <=> D-Ribose 5-phosphate. Reaction R01056 (AAT17_07470), as in step 5 of module M00007.
6. D-Ribose 5-phosphate + D-Xylulose 5-phosphate <=> Sedoheptulose 7-phosphate + D-Glyceraldehyde 3-phosphate. Reaction R01641 (AAT17_12250, AAT17_12255), as in step 3 of module M00007.
7. Sedoheptulose 7-phosphate + D-Glyceraldehyde 3-phosphate <=> D-Erythrose 4-phosphate + D-Fructose 6-phosphate. Reaction R08575 (AAT17_03715), as in step 2 of module M00007.
8. D-Erythrose 4-phosphate + D-Xylulose 5-phosphate <=> D-Fructose 6-phosphate + D-Glyceraldehyde 3-phosphate. Reaction R01067 (AAT17_12250, AAT17_12255), as in step 1 of module M00007.
9. D-Fructose 6-phosphate <=> alpha-D-Glucose 6-phosphate. alpha-D-Glucose 6-phosphate <=> D-Fructose 6-phosphate (R13199, EC 5.3.1.9). Catalysed by glucose-6-phosphate isomerase: pgi (AAT17_05945).
10. alpha-D-Glucose 6-phosphate <=> beta-D-Glucose 6-phosphate (R02739, EC 5.3.1.9). Catalysed by glucose-6-phosphate isomerase: pgi.

## Formaldehyde assimilation, ribulose monophosphate pathway (module M00345, partly present)
1. D-Ribulose 5-phosphate + Formaldehyde <=> D-arabino-Hex-3-ulose 6-phosphate. Reaction R05338. No gene is listed for this step.
2. D-arabino-Hex-3-ulose 6-phosphate <=> D-Fructose 6-phosphate. Reaction R05339. No gene is listed for this step.
3. D-Fructose 6-phosphate => D-Fructose 1,6-bisphosphate. ATP + D-Fructose 6-phosphate <=> ADP + D-Fructose 1,6-bisphosphate (R00756, EC 2.7.1.11). Catalysed by 6-phosphofructokinase 1: AAT17_11150.
4. D-Fructose 1,6-bisphosphate <=> D-Glyceraldehyde 3-phosphate. D-Fructose 1,6-bisphosphate <=> Glycerone phosphate + D-Glyceraldehyde 3-phosphate (R01068, EC 4.1.2.13). Catalysed by fructose-bisphosphate aldolase, class II: AAT17_05305.

## Further reactions
  D-Ribose 5-phosphate <=> 5-Phospho-alpha-D-ribose 1-diphosphate. ATP + D-Ribose 5-phosphate <=> AMP + 5-Phospho-alpha-D-ribose 1-diphosphate (R01049, EC 2.7.6.1). Catalysed by ribose-phosphate pyrophosphokinase: AAT17_05770.
  D-Fructose 1,6-bisphosphate => D-Fructose 6-phosphate. D-Fructose 1,6-bisphosphate + H2O <=> D-Fructose 6-phosphate + Orthophosphate (R00762, EC 3.1.3.11). Catalysed by fructose-1,6-bisphosphatase I: AAT17_06135.
  alpha-D-Glucose 6-phosphate <=> beta-D-Fructose 6-phosphate (R02740, EC 5.3.1.9). Catalysed by glucose-6-phosphate isomerase: pgi.
  alpha-D-Ribose 1-phosphate <=> D-Ribose 5-phosphate (R01057, EC 5.4.2.2). Catalysed by phosphoglucomutase: AAT17_02890.

## Modules complete in this genome
  PRPP biosynthesis, ribose-5P => PRPP (M00005)
  Pentose phosphate pathway, non-oxidative phase, fructose-6P => ribose-5P (M00007)
